L-arginine biosynthesis III (via N-acetyl-L-citrulline) in Lactiplantibacillus plantarum WCFS1
Subsystem of LPL_RA10 (Devlin-Moyer/macaw), a genome-scale metabolic model of Lactiplantibacillus plantarum WCFS1. It holds 4 reactions and 9 genes.

- 2 ATP + L-glutamine + hydrogencarbonate + H2O => 2 ADP + carbamoyl phosphate + L-glutamate + 2 H+ + phosphate in the system. carbamoyl phosphate synthase;carbamoyl-phosphate synthetase;glutamine-dependent carbamoyl-phosphate synthase;carbamoyl-phosphate synthase (glutamine-hydrolysing);carbamoyl phosphate synthetase (EC 6.3.5.5), encoded by lp_0526 or lp_0527 or lp_1783 or lp_1784 or lp_2700 or lp_2701.
- N-acetyl-L-glutamate + ATP <=> ADP + N-acetylglutamyl-phosphate in the system. acetylglutamate kinase (EC 2.7.2.8), encoded by lp_0530.
- ATP + L-aspartate + L-citrulline => AMP + L-arginino-succinate + diphosphate + H+ in the system. argininosuccinate synthase;arginosuccinate synthetase (EC 6.3.4.5), encoded by lp_0775.
- L-arginino-succinate <=> L-arginine + fumarate in the system. argininosuccinate lyase;argininosuccinase (EC 4.3.2.1), encoded by lp_0776.

Genes: lp_0526, lp_0527, lp_1783, lp_1784, lp_2700, lp_2701, lp_0776, lp_0530, lp_0775